Ralstonia solanacearum GMI1000 SEED model (ModelSEED/ProjectNotebooks): Leucine Degradation and HMG-CoA Metabolism
Organism: Ralstonia pseudosolanacearum GMI1000
9 reactions and 14 genes.

- HMG-CoA ⇌ H2O + 3-Methylglutaconyl-CoA in the cytosol. (S)-3-Hydroxy-3-methylglutaryl-CoA hydro-lyase (EC 4.2.1.18), encoded by peg.267.
- ATP + H2CO3 + Dimethylacryloyl-CoA ⇌ ADP + Phosphate + H+ + 3-Methylglutaconyl-CoA in the cytosol. 3-Methylcrotonoyl-CoA:carbon-dioxide ligase (ADP-forming) (EC 6.4.1.4), encoded by (peg.265) or (peg.269).
- 2-Oxoglutarate + L-Leucine ⇌ L-Glutamate + 4MOP in the cytosol. L-Leucine:2-oxoglutarate aminotransferase (EC 2.6.1.6), encoded by (peg.4765) or (peg.4796) or (peg.567).
- TPP + H+ + 4MOP → CO2 + 3-Methyl-1-hydroxybutyl-TPP in the cytosol. rxn07432 (EC 1.2.4.4), encoded by peg.1797 and peg.1798.
- Lipoamide + 3-Methyl-1-hydroxybutyl-TPP ⇌ TPP + S-(3-Methylbutanoyl)-dihydrolipoamide-E in the cytosol. rxn07433 (EC 1.2.4.4), encoded by peg.1797 and peg.1798.
- Dihydrolipoamide + Isovaleryl-CoA ⇌ CoA + S-(3-Methylbutanoyl)-dihydrolipoamide-E in the cytosol. 3-methylbutanoyl-CoA:enzyme N6-(dihydrolipoyl)lysine (EC 2.3.1.168), encoded by peg.1799.
- FAD + Isovaleryl-CoA ⇌ FADH2 + Dimethylacryloyl-CoA in the cytosol. 3-Methylbutanoyl-CoA:(acceptor) 2,3-oxidoreductase (EC 1.3.99.3), encoded by (peg.274) or (peg.279).
- HMG-CoA ⇌ Acetyl-CoA + Acetoacetate in the cytosol. (S)-3-Hydroxy-3-methylglutaryl-CoA acetoacetate-lyase (EC 4.1.3.4), encoded by peg.261.
- Succinyl-CoA + Acetoacetate ⇌ Succinate + Acetoacetyl-CoA in the cytosol. Succinyl-CoA:3-oxo-acid CoA-transferase (EC 2.8.3.5), encoded by peg.1570 and peg.1571.